AGORA2 Acinetobacter baumannii NIPH 146: Naphthalene degradation
Organism: Acinetobacter baumannii NIPH 146
4 reactions and 5 genes.

- 4-Hydroxymethylsalicylate + 2 proton + Nicotinamide adenine dinucleotide - reduced + O2 => 4-Hydroxymethylcatechol + Carbon dioxide + Water + Nicotinamide adenine dinucleotide in the cytosol. salicylate,NADH:oxygen oxidoreductase (EC 1.14.13.1), encoded by F979_RS18520 or F979_RS13145 or F979_RS06015 or F979_RS13150.
- 2 proton + m-Cresotic acid + Nicotinamide adenine dinucleotide - reduced + O2 => 4-Methylcatechol + Carbon dioxide + Water + Nicotinamide adenine dinucleotide in the cytosol. salicylate,NADH:oxygen oxidoreductase (EC 1.14.13.1), encoded by F979_RS13150 or F979_RS06015 or F979_RS18520 or F979_RS13145.
- Naphthyl-2-methyl-succinic acid + Succinyl-CoA <=> Naphthyl-2-methyl-succinyl-CoA + Succinate in the cytosol. Acetyl-CoA:acetoacetyl-CoA transferase, alpha subunit (EC 2.8.3.8) (EC 2.8.3.-), encoded by F979_RS15690 and unknown gene.
- 3-Methylsalicylate + 2 proton + Nicotinamide adenine dinucleotide - reduced + O2 => 3-Methylcatechol + Carbon dioxide + Water + Nicotinamide adenine dinucleotide in the cytosol. salicylate,NADH:oxygen oxidoreductase (EC 1.14.13.1), encoded by F979_RS13145 or F979_RS18520 or F979_RS06015 or F979_RS13150.

Genes: F979_RS18520, F979_RS13145, F979_RS06015, F979_RS13150, F979_RS15690